gimme_rna_output (diCenzo-GC/Tn-Core): Carbon fixation in photosynthetic organisms
Organism: an organism or community that the file does not name
4 reactions and 10 genes.
The model file names no subsystems; reactions are grouped by the subsystem or pathway that their identifiers have in BiGG, VMH, KEGG or MetaCyc, so a group may be only a fragment of its pathway.

1. D-Fructose 6-phosphate:D-glyceraldehyde-3-phosphate glycolaldehyde (rxn00785_c0), EC 2.2.1.1
   Glyceraldehyde3-phosphate + D-fructose-6-phosphate => D-Xylulose5-phosphate + D-Erythrose4-phosphate  (cytosol)
   Genes: (smc03978 or smb20200 or smc02342) or smc00269 or smc00270
   Note: PROTEIN_ASSOCIATION:((tkt2 or cbbT or tkt1) or smc00269 or smc00270);KEGG_RID:R01830;PROTEIN_CLASS:2.2.1.1

2. ATP:D-ribulose-5-phosphate 1-phosphotransferase (rxn01111_c0), EC 2.7.1.19
   ATP + D-Ribulose5-phosphate => ADP + D-Ribulose 1,5-bisphosphate  (cytosol)
   Genes: smb20201
   Note: PROTEIN_ASSOCIATION:cbbP;KEGG_RID:R01523;PROTEIN_CLASS:2.7.1.19

3. D-Ribulose 1,5-bisphosphate carboxy-lyase (dimerizing) (rxn00018_c0), EC 4.1.1.39
   CO2 + H2O + D-Ribulose 1,5-bisphosphate => 2 H+ + 2 3-Phosphoglycerate  (cytosol)
   Genes: smb20197 or smb20198
   Note: PROTEIN_ASSOCIATION:(cbbS or rbcL);KEGG_RID:R00024;PROTEIN_CLASS:4.1.1.39

4. D-Fructose-6-phosphate D-erythrose-4-phosphate-lyase (rxn00548_c0), EC 4.1.2.22
   H+ + Phosphate + D-fructose-6-phosphate => Acetylphosphate + H2O + D-Erythrose4-phosphate  (cytosol)
   Genes: sma1084 or smc04146
   Note: PROTEIN_ASSOCIATION:(sma1084 or smc04146);KEGG_RID:R00761;PROTEIN_CLASS:4.1.2.9

Genes: smb20197, smb20198, smc03978, smb20200, smc02342, smc00269, smc00270, smb20201, sma1084, smc04146